Metabolic pathways - Salmonella enterica subsp. enterica serovar Agona SL483 (part 3 of 10)
KEGG pathway sea01100
Organism: Salmonella enterica subsp. enterica serovar Agona SL483 (Prokaryotes > Bacteria > Enterobacteria > Salmonella)
The steps and any description are KEGG's general ones. This genome's genes are matched to them by orthology.

## Thiamine biosynthesis, prokaryotes, AIR (+ DXP/tyrosine) => TMP/TPP (module M00127, complete in this genome)
3. New starting compound: L-Tyrosine <=> Iminoglycine. L-Tyrosine + S-Adenosyl-L-methionine + Reduced acceptor <=> Iminoglycine + 4-Cresol + 5'-Deoxyadenosine + L-Methionine + Acceptor (R10246, EC 4.1.99.19). Catalysed by 2-iminoacetate synthase: thiH (SeAg_B4402).
4. 1-Deoxy-D-xylulose 5-phosphate + Iminoglycine + Thiocarboxy-[sulfur-carrier protein] <=> 2-[(2R,5Z)-2-Carboxy-4-methylthiazol-5(2H)-ylidene]ethyl phosphate. 1-Deoxy-D-xylulose 5-phosphate + Iminoglycine + Thiocarboxy-[sulfur-carrier protein] <=> 2-[(2R,5Z)-2-Carboxy-4-methylthiazol-5(2H)-ylidene]ethyl phosphate + Sulfur-carrier protein + 2 H2O (R10247, EC 2.8.1.10). Catalysed by thiazole synthase: thiG (SeAg_B4403).
5. 2-[(2R,5Z)-2-Carboxy-4-methylthiazol-5(2H)-ylidene]ethyl phosphate <=> 2-(2-Carboxy-4-methylthiazol-5-yl)ethyl phosphate. Reaction R09977. No gene is listed for this step.
6. New starting compound: Aminoimidazole ribotide <=> 4-Amino-2-methyl-5-(phosphooxymethyl)pyrimidine. Aminoimidazole ribotide + S-Adenosyl-L-methionine <=> 4-Amino-2-methyl-5-(phosphooxymethyl)pyrimidine + 5'-Deoxyadenosine + L-Methionine + Formate + CO (R03472, EC 4.1.99.17). Catalysed by phosphomethylpyrimidine synthase: thiC (SeAg_B4407).
7. 4-Amino-2-methyl-5-(phosphooxymethyl)pyrimidine <=> 4-Amino-5-hydroxymethyl-2-methylpyrimidine diphosphate. ATP + 4-Amino-2-methyl-5-(phosphooxymethyl)pyrimidine <=> ADP + 4-Amino-5-hydroxymethyl-2-methylpyrimidine diphosphate (R04509, EC 2.7.4.7). Catalysed by hydroxymethylpyrimidine/phosphomethylpyrimidine kinase: thiD (SeAg_B2289).
8. 4-Amino-5-hydroxymethyl-2-methylpyrimidine diphosphate + 2-(2-Carboxy-4-methylthiazol-5-yl)ethyl phosphate <=> Thiamin monophosphate. 4-Amino-5-hydroxymethyl-2-methylpyrimidine diphosphate + 2-(2-Carboxy-4-methylthiazol-5-yl)ethyl phosphate <=> Thiamin monophosphate + Diphosphate + CO2 (R10712, EC 2.5.1.3). Catalysed by thiamine-phosphate pyrophosphorylase: thiE (SeAg_B4406).
9. Thiamin monophosphate <=> Thiamin diphosphate. ATP + Thiamin monophosphate <=> ADP + Thiamin diphosphate (R00617, EC 2.7.4.16). Catalysed by thiamine-monophosphate kinase: thiL (SeAg_B0458).

## Deoxyribonucleotide biosynthesis, ADP/GDP/CDP/UDP => dATP/dGTP/dCTP/dUTP (module M00053, complete in this genome)
1. ADP <=> dADP. dADP + Thioredoxin disulfide + H2O <=> Thioredoxin + ADP (R02017, EC 1.17.4.1). Catalysed by ribonucleoside-diphosphate reductase alpha chain: nrdA (SeAg_B2413), SeAg_B2924; ribonucleoside-diphosphate reductase beta chain: nrdB (SeAg_B2414), SeAg_B2925.
2. dADP <=> dATP. ATP + dADP <=> ADP + dATP (R01137, EC 2.7.4.6). Catalysed by nucleoside-diphosphate kinase: ndk (SeAg_B2678).
3. New starting compound: GDP <=> dGDP. dGDP + Thioredoxin disulfide + H2O <=> GDP + Thioredoxin (R02019, EC 1.17.4.1). Catalysed by ribonucleoside-diphosphate reductase alpha chain: nrdA, SeAg_B2924; ribonucleoside-diphosphate reductase beta chain: nrdB, SeAg_B2925.
4. dGDP <=> dGTP. ATP + dGDP <=> ADP + dGTP (R01857, EC 2.7.4.6). Catalysed by nucleoside-diphosphate kinase: ndk.
5. New starting compound: CDP <=> dCDP. dCDP + Thioredoxin disulfide + H2O <=> Thioredoxin + CDP (R02024, EC 1.17.4.1). Catalysed by ribonucleoside-diphosphate reductase alpha chain: nrdA, SeAg_B2924; ribonucleoside-diphosphate reductase beta chain: nrdB, SeAg_B2925.
6. dCDP <=> dCTP. ATP + dCDP <=> ADP + dCTP (R02326, EC 2.7.4.6). Catalysed by nucleoside-diphosphate kinase: ndk.
7. New starting compound: UDP <=> dUDP. dUDP + Thioredoxin disulfide + H2O <=> Thioredoxin + UDP (R02018, EC 1.17.4.1). Catalysed by ribonucleoside-diphosphate reductase alpha chain: nrdA, SeAg_B2924; ribonucleoside-diphosphate reductase beta chain: nrdB, SeAg_B2925.
8. dUDP <=> dUTP. ATP + dUDP <=> ADP + dUTP (R02331, EC 2.7.4.6). Catalysed by nucleoside-diphosphate kinase: ndk.

## Gluconeogenesis, oxaloacetate => fructose-6P (module M00003, complete in this genome)
1. Oxaloacetate <=> Phosphoenolpyruvate. ATP + Oxaloacetate <=> ADP + Phosphoenolpyruvate + CO2 (R00341, EC 4.1.1.49). Catalysed by phosphoenolpyruvate carboxykinase (ATP): pckA (SeAg_B3701).
2. Phosphoenolpyruvate <=> 2-Phospho-D-glycerate. Reaction R00658 (eno), as in step 9 of module M00001.
3. 2-Phospho-D-glycerate <=> 3-Phospho-D-glycerate. Reaction R01518 (gpmA, gpmI, SeAg_B4909), as in step 8 of module M00001.
4. 3-Phospho-D-glycerate <=> 3-Phospho-D-glyceroyl phosphate. Reaction R01512 (pgk), as in step 7 of module M00001.
5. 3-Phospho-D-glyceroyl phosphate <=> D-Glyceraldehyde 3-phosphate. Reaction R01061 (gapA, gap), as in step 6 of module M00001.
6. D-Glyceraldehyde 3-phosphate <=> Glycerone phosphate. Reaction R01015 (tpiA), as in step 5 of module M00001.
7. Glycerone phosphate + D-Glyceraldehyde 3-phosphate <=> D-Fructose 1,6-bisphosphate. Reaction R01068 (fbaA), as in step 4 of module M00001.
8. D-Fructose 1,6-bisphosphate <=> D-Fructose 6-phosphate. D-Fructose 1,6-bisphosphate + H2O <=> D-Fructose 6-phosphate + Orthophosphate (R00762, EC 3.1.3.11). Catalysed by fructose-1,6-bisphosphatase II: glpX (SeAg_B4331); fructose-1,6-bisphosphatase I: fbp (SeAg_B4695).

## Siroheme biosynthesis, glutamyl-tRNA => siroheme (module M00846, complete in this genome)
1. L-Glutamyl-tRNA(Glu) <=> (S)-4-Amino-5-oxopentanoate. Reaction R04109 (hemA), as in step 2 of module M00121.
2. (S)-4-Amino-5-oxopentanoate <=> 5-Aminolevulinate. Reaction R02272 (hemL), as in step 3 of module M00121.
3. 5-Aminolevulinate <=> Porphobilinogen. Reaction R00036 (hemB), as in step 4 of module M00121.
4. Porphobilinogen <=> Hydroxymethylbilane. Reaction R00084 (hemC), as in step 5 of module M00121.
5. Hydroxymethylbilane <=> Uroporphyrinogen III. Reaction R03165 (hemD), as in step 6 of module M00121.
6. Uroporphyrinogen III <=> Precorrin 2. 2 S-Adenosyl-L-methionine + Uroporphyrinogen III <=> 2 S-Adenosyl-L-homocysteine + Precorrin 2 (R03194, EC 2.1.1.107). Catalysed by uroporphyrin-III C-methyltransferase / precorrin-2 dehydrogenase / sirohydrochlorin ferrochelatase: SeAg_B3675; uroporphyrin-III C-methyltransferase: SeAg_B4164.
7. Precorrin 2 <=> Sirohydrochlorin. Precorrin 2 + NAD+ <=> Sirohydrochlorin + NADH + H+ (R03947, EC 1.3.1.76). Catalysed by uroporphyrin-III C-methyltransferase / precorrin-2 dehydrogenase / sirohydrochlorin ferrochelatase: SeAg_B3675.
8. Sirohydrochlorin <=> Siroheme. Siroheme + 2 H+ <=> Fe2+ + Sirohydrochlorin (R02864, EC 4.99.1.4). Catalysed by uroporphyrin-III C-methyltransferase / precorrin-2 dehydrogenase / sirohydrochlorin ferrochelatase: SeAg_B3675.

## Ubiquinone biosynthesis, O2-independent, prokaryotes, chorismate (+ polyprenyl-PP) => ubiquinol (module M00989, complete in this genome)
1. Chorismate <=> 4-Hydroxybenzoate. Reaction R01302 (SeAg_B4490), as in step 1 of module M00117.
2. 4-Hydroxybenzoate + all-trans-Polyprenyl diphosphate <=> 4-Hydroxy-3-polyprenylbenzoate. Reaction R05000 (ubiA), as in step 2 of module M00117.
3. 4-Hydroxy-3-polyprenylbenzoate <=> 2-Polyprenylphenol. Reaction R04985 (ubiD, SeAg_B2498), as in step 3 of module M00117.
4. 2-Polyprenylphenol <=> 2-Polyprenyl-6-hydroxyphenol. 2-Polyprenylphenol + Prephenate + Acceptor <=> 2-Polyprenyl-6-hydroxyphenol + Phenylpyruvate + CO2 + Reduced acceptor (R13439, EC 1.97.1.15). Catalysed by 2-(all-trans-polyprenyl)phenol 6-hydroxylase (prephenate) UbiU: SeAg_B3461; 2-(all-trans-polyprenyl)phenol 6-hydroxylase (prephenate) UbiV: SeAg_B3462.
5. 2-Polyprenyl-6-hydroxyphenol <=> 2-Polyprenyl-6-methoxyphenol. Reaction R08769 (ubiG), as in step 5 of module M00117.
6. 2-Polyprenyl-6-methoxyphenol <=> 2-Methoxy-6-all-trans-polyprenyl-1,4-benzoquinol. 2-Polyprenyl-6-methoxyphenol + Prephenate + Acceptor <=> 2-Methoxy-6-all-trans-polyprenyl-1,4-benzoquinol + Phenylpyruvate + CO2 + Reduced acceptor (R13440, EC 1.97.1.15). Catalysed by 2-(all-trans-polyprenyl)phenol 6-hydroxylase (prephenate) UbiU: SeAg_B3461; 2-(all-trans-polyprenyl)phenol 6-hydroxylase (prephenate) UbiV: SeAg_B3462.
7. 2-Methoxy-6-all-trans-polyprenyl-1,4-benzoquinol <=> 5-Methoxy-2-methyl-3-(all-trans-polyprenyl)benzene-1,4-diol. Reaction R09737 (SeAg_B4201), as in step 7 of module M00117.
8. 5-Methoxy-2-methyl-3-(all-trans-polyprenyl)benzene-1,4-diol <=> 3-Demethylubiquinol. 5-Methoxy-2-methyl-3-(all-trans-polyprenyl)benzene-1,4-diol + Prephenate + Acceptor <=> 3-Demethylubiquinol + Phenylpyruvate + CO2 + Reduced acceptor (R13441, EC 1.97.1.15). Catalysed by 2-(all-trans-polyprenyl)phenol 6-hydroxylase (prephenate) UbiU: SeAg_B3461; 2-(all-trans-polyprenyl)phenol 6-hydroxylase (prephenate) UbiV: SeAg_B3462.
9. 3-Demethylubiquinol <=> Ubiquinol. Reaction R12657 (ubiG), as in step 9 of module M00117.

## PreQ1 biosynthesis, GTP => 7-Aminomethyl-7-deazaguanine (module M00988, complete in this genome)
1. GTP <=> Formamidopyrimidine nucleoside triphosphate. Reaction R00428 (folE), as in step 1 of module M00126.
2. Formamidopyrimidine nucleoside triphosphate <=> 2,5-Diaminopyrimidine nucleoside triphosphate. Reaction R05046 (folE), as in step 2 of module M00126.
3. 2,5-Diaminopyrimidine nucleoside triphosphate <=> 2,5-Diamino-6-(5'-triphosphoryl-3',4'-trihydroxy-2'-oxopentyl)-amino-4-oxopyrimidine. Reaction R05048 (folE), as in step 3 of module M00126.
4. 2,5-Diamino-6-(5'-triphosphoryl-3',4'-trihydroxy-2'-oxopentyl)-amino-4-oxopyrimidine <=> 7,8-Dihydroneopterin 3'-triphosphate. Reaction R04639 (folE), as in step 4 of module M00126.
5. 7,8-Dihydroneopterin 3'-triphosphate <=> 6-Carboxy-5,6,7,8-tetrahydropterin. 7,8-Dihydroneopterin 3'-triphosphate + H2O <=> 6-Carboxy-5,6,7,8-tetrahydropterin + Acetaldehyde + Triphosphate (R09959, EC 4.1.2.50). Catalysed by 6-pyruvoyltetrahydropterin/6-carboxytetrahydropterin synthase: queD (SeAg_B3079).
6. 6-Carboxy-5,6,7,8-tetrahydropterin <=> 7-Carboxy-7-carbaguanine. 6-Carboxy-5,6,7,8-tetrahydropterin <=> 7-Carboxy-7-carbaguanine + Ammonia (R10002, EC 4.3.99.3). Catalysed by 7-carboxy-7-deazaguanine synthase: SeAg_B3084.
7. 7-Carboxy-7-carbaguanine <=> 7-Cyano-7-carbaguanine. 2 ATP + Ammonia + 7-Carboxy-7-carbaguanine <=> 2 AMP + 2 Diphosphate + 7-Cyano-7-carbaguanine (R09978, EC 6.3.4.20). Catalysed by 7-cyano-7-deazaguanine synthase: SeAg_B0495.
8. 7-Cyano-7-carbaguanine <=> 7-Aminomethyl-7-carbaguanine. 7-Aminomethyl-7-carbaguanine + 2 NADP+ <=> 7-Cyano-7-carbaguanine + 2 NADPH + 2 H+ (R07605, EC 1.7.1.13). Catalysed by 7-cyano-7-deazaguanine reductase: queF (SeAg_B3110).

## Shikimate pathway, phosphoenolpyruvate + erythrose-4P => chorismate (module M00022, complete in this genome)
1. Phosphoenolpyruvate + D-Erythrose 4-phosphate <=> 2-Dehydro-3-deoxy-D-arabino-heptonate 7-phosphate. Phosphoenolpyruvate + D-Erythrose 4-phosphate + H2O <=> 2-Dehydro-3-deoxy-D-arabino-heptonate 7-phosphate + Orthophosphate (R01826, EC 2.5.1.54). Catalysed by 3-deoxy-7-phosphoheptulonate synthase: aroG (SeAg_B0796), aroH (SeAg_B1826), aroF (SeAg_B2814).
2. 2-Dehydro-3-deoxy-D-arabino-heptonate 7-phosphate <=> 3-Dehydroquinate. 2-Dehydro-3-deoxy-D-arabino-heptonate 7-phosphate <=> 3-Dehydroquinate + Orthophosphate (R03083, EC 4.2.3.4). Catalysed by 3-dehydroquinate synthase: aroB (SeAg_B3685).
3. 3-Dehydroquinate <=> 3-Dehydroshikimate. 3-Dehydroquinate <=> 3-Dehydroshikimate + H2O (R03084, EC 4.2.1.10). Catalysed by 3-dehydroquinate dehydratase I: aroD (SeAg_B1814).
4. 3-Dehydroshikimate <=> Shikimate. Shikimate + NADP+ <=> 3-Dehydroshikimate + NADPH + H+ (R02413, EC 1.1.1.25, 1.1.1.282). Catalysed by shikimate dehydrogenase: aroE (SeAg_B3597), SeAg_B4084; quinate/shikimate dehydrogenase: SeAg_B1813.
5. Shikimate <=> Shikimate 3-phosphate. ATP + Shikimate <=> ADP + Shikimate 3-phosphate (R02412, EC 2.7.1.71). Catalysed by shikimate kinase: aroK (SeAg_B0425), aroK (SeAg_B3686).
6. Shikimate 3-phosphate <=> 5-O-(1-Carboxyvinyl)-3-phosphoshikimate. Phosphoenolpyruvate + Shikimate 3-phosphate <=> Orthophosphate + 5-O-(1-Carboxyvinyl)-3-phosphoshikimate (R03460, EC 2.5.1.19). Catalysed by 3-phosphoshikimate 1-carboxyvinyltransferase: aroA (SeAg_B0983).
7. 5-O-(1-Carboxyvinyl)-3-phosphoshikimate <=> Chorismate. 5-O-(1-Carboxyvinyl)-3-phosphoshikimate <=> Chorismate + Orthophosphate (R01714, EC 4.2.3.5). Catalysed by chorismate synthase: aroC (SeAg_B2524).

## Pyridoxal phosphate biosynthesis, erythrose-4P => pyridoxal-P (module M00124, complete in this genome)
1. D-Erythrose 4-phosphate <=> 4-Phospho-D-erythronate. D-Erythrose 4-phosphate + NAD+ + H2O <=> 4-Phospho-D-erythronate + NADH + H+ (R01825, EC 1.2.1.72). Catalysed by D-erythrose 4-phosphate dehydrogenase: epd (SeAg_B3232).
2. 4-Phospho-D-erythronate <=> 2-Oxo-3-hydroxy-4-phosphobutanoate. 4-Phospho-D-erythronate + NAD+ <=> 2-Oxo-3-hydroxy-4-phosphobutanoate + NADH + H+ (R04210, EC 1.1.1.290). Catalysed by erythronate-4-phosphate dehydrogenase: pdxB (SeAg_B2512).
3. 2-Oxo-3-hydroxy-4-phosphobutanoate <=> O-Phospho-4-hydroxy-L-threonine. O-Phospho-4-hydroxy-L-threonine + 2-Oxoglutarate <=> 2-Oxo-3-hydroxy-4-phosphobutanoate + L-Glutamate (R05085, EC 2.6.1.52). Catalysed by phosphoserine aminotransferase: serC (SeAg_B0982).
4. O-Phospho-4-hydroxy-L-threonine <=> 2-Amino-3-oxo-4-phosphonooxybutyrate. O-Phospho-4-hydroxy-L-threonine + NAD+ <=> 2-Amino-3-oxo-4-phosphonooxybutyrate + NADH + H+ (R05681, EC 1.1.1.262). Catalysed by 4-hydroxythreonine-4-phosphate dehydrogenase: pdxA (SeAg_B0100).
5. 2-Amino-3-oxo-4-phosphonooxybutyrate <=> 3-Amino-2-oxopropyl phosphate. 2-Amino-3-oxo-4-phosphonooxybutyrate <=> 3-Amino-2-oxopropyl phosphate + CO2 (R07406, EC 1.1.1.262). Catalysed by 4-hydroxythreonine-4-phosphate dehydrogenase: pdxA.
6. 3-Amino-2-oxopropyl phosphate <=> Pyridoxine phosphate. 3-Amino-2-oxopropyl phosphate + 1-Deoxy-D-xylulose 5-phosphate <=> Pyridoxine phosphate + Orthophosphate + 2 H2O (R05838, EC 2.6.99.2). Catalysed by pyridoxine 5-phosphate synthase: pdxJ (SeAg_B2740).
7. Pyridoxine phosphate <=> Pyridoxal phosphate. Pyridoxine phosphate + Oxygen <=> Hydrogen peroxide + Pyridoxal phosphate (R00278, EC 1.4.3.5). Catalysed by pyridoxamine 5'-phosphate oxidase: pdxH (SeAg_B1726).

## UDP-MurNAc biosynthesis, Fru-6P => UDP-MurNAc (module M00995, complete in this genome)
1. D-Fructose 6-phosphate <=> D-Glucosamine 6-phosphate. L-Glutamine + D-Fructose 6-phosphate <=> L-Glutamate + D-Glucosamine 6-phosphate (R00768, EC 2.6.1.16). Catalysed by glutamine---fructose-6-phosphate transaminase (isomerizing): glmS (SeAg_B4086).
2. D-Glucosamine 6-phosphate <=> alpha-D-Glucosamine 1-phosphate. alpha-D-Glucosamine 1-phosphate <=> D-Glucosamine 6-phosphate (R02060, EC 5.4.2.10). Catalysed by phosphoglucosamine mutase: glmM (SeAg_B3483).
3. alpha-D-Glucosamine 1-phosphate <=> N-Acetyl-alpha-D-glucosamine 1-phosphate. Acetyl-CoA + alpha-D-Glucosamine 1-phosphate <=> CoA + N-Acetyl-alpha-D-glucosamine 1-phosphate (R05332, EC 2.3.1.157). Catalysed by bifunctional UDP-N-acetylglucosamine pyrophosphorylase / glucosamine-1-phosphate N-acetyltransferase: glmU (SeAg_B4087).
4. N-Acetyl-alpha-D-glucosamine 1-phosphate <=> UDP-N-acetyl-alpha-D-glucosamine. UTP + N-Acetyl-alpha-D-glucosamine 1-phosphate <=> Diphosphate + UDP-N-acetyl-alpha-D-glucosamine (R00416, EC 2.7.7.23). Catalysed by bifunctional UDP-N-acetylglucosamine pyrophosphorylase / glucosamine-1-phosphate N-acetyltransferase: glmU.
5. UDP-N-acetyl-alpha-D-glucosamine <=> UDP-N-acetyl-3-(1-carboxyvinyl)-D-glucosamine. Phosphoenolpyruvate + UDP-N-acetyl-alpha-D-glucosamine <=> UDP-N-acetyl-3-(1-carboxyvinyl)-D-glucosamine + Orthophosphate (R00660, EC 2.5.1.7). Catalysed by UDP-N-acetylglucosamine 1-carboxyvinyltransferase: murA (SeAg_B3497).
6. UDP-N-acetyl-3-(1-carboxyvinyl)-D-glucosamine <=> UDP-N-acetylmuramate. UDP-N-acetylmuramate + NAD+ <=> UDP-N-acetyl-3-(1-carboxyvinyl)-D-glucosamine + NADH + H+ (R03191, EC 1.3.1.98). Catalysed by UDP-N-acetylmuramate dehydrogenase: murB (SeAg_B4380). Alternatively: UDP-N-acetylmuramate + NADP+ <=> UDP-N-acetyl-3-(1-carboxyvinyl)-D-glucosamine + NADPH + H+ (R03192, EC 1.3.1.98). Catalysed by UDP-N-acetylmuramate dehydrogenase: murB.

## Methylcitrate cycle (module M00982, complete in this genome)
1. Oxaloacetate + Propanoyl-CoA <=> 2-Methylcitrate. 2-Methylcitrate + CoA <=> Propanoyl-CoA + Oxaloacetate + H2O (R00931, EC 2.3.3.5). Catalysed by 2-methylcitrate synthase: prpC.
2. 2-Methylcitrate <=> 2-Methyl-trans-aconitate. Reaction R11263. No gene is listed for this step.
3. 2-Methyl-trans-aconitate <=> (Z)-But-2-ene-1,2,3-tricarboxylate. Reaction R11264. No gene is listed for this step.
* Alternative to steps 2-3: 2-Methylcitrate <=> (Z)-But-2-ene-1,2,3-tricarboxylate. 2-Methylcitrate <=> (Z)-But-2-ene-1,2,3-tricarboxylate + H2O (R04424, EC 4.2.1.79). Catalysed by 2-methylcitrate dehydratase: prpD (SeAg_B0404).
4. (Z)-But-2-ene-1,2,3-tricarboxylate <=> (2S,3R)-3-Hydroxybutane-1,2,3-tricarboxylate. (2S,3R)-3-Hydroxybutane-1,2,3-tricarboxylate <=> (Z)-But-2-ene-1,2,3-tricarboxylate + H2O (R04425, EC 4.2.1.99). Catalysed by aconitate hydratase 2 / 2-methylisocitrate dehydratase: acnB; aconitate hydratase A / 2-methylisocitrate dehydratase: acnA.
5. (2S,3R)-3-Hydroxybutane-1,2,3-tricarboxylate <=> Succinate. (2S,3R)-3-Hydroxybutane-1,2,3-tricarboxylate <=> Pyruvate + Succinate (R00409, EC 4.1.3.30). Catalysed by isocitrate/methylisocitrate lyase: aceA (SeAg_B4430); methylisocitrate lyase: prpB (SeAg_B0402).
6. Succinate <=> Fumarate. Reaction R02164 (sdhA, SeAg_B0768, sdhC, sdhD, frdA, frdB, frdC, SeAg_B4618), as in step 8 of module M00009.
7. Fumarate <=> (S)-Malate. Reaction R01082 (SeAg_B1783, SeAg_B1706, fumB, SeAg_B0798, SeAg_B0797, fumC), as in step 9 of module M00009.
8. (S)-Malate <=> Oxaloacetate. Reaction R00342 (mdh), as in step 10 of module M00009.

## Tryptophan biosynthesis, chorismate => tryptophan (module M00023, complete in this genome)
1. Chorismate <=> Anthranilate. Chorismate + Ammonia <=> Anthranilate + Pyruvate + H2O (R00985, EC 4.1.3.27). Catalysed by anthranilate synthase component I: trpE (SeAg_B1423); anthranilate synthase/phosphoribosyltransferase: trpD (SeAg_B1422). Alternatively: Chorismate + L-Glutamine <=> Anthranilate + Pyruvate + L-Glutamate (R00986, EC 4.1.3.27). Catalysed by anthranilate synthase component I: trpE; anthranilate synthase/phosphoribosyltransferase: trpD.
2. Anthranilate <=> N-(5-Phospho-D-ribosyl)anthranilate. N-(5-Phospho-D-ribosyl)anthranilate + Diphosphate <=> Anthranilate + 5-Phospho-alpha-D-ribose 1-diphosphate (R01073, EC 2.4.2.18). Catalysed by anthranilate synthase/phosphoribosyltransferase: trpD.
3. N-(5-Phospho-D-ribosyl)anthranilate <=> 1-(2-Carboxyphenylamino)-1-deoxy-D-ribulose 5-phosphate (R03509, EC 5.3.1.24). Catalysed by indole-3-glycerol phosphate synthase / phosphoribosylanthranilate isomerase: SeAg_B1421.
4. 1-(2-Carboxyphenylamino)-1-deoxy-D-ribulose 5-phosphate <=> Indoleglycerol phosphate. 1-(2-Carboxyphenylamino)-1-deoxy-D-ribulose 5-phosphate <=> Indoleglycerol phosphate + CO2 + H2O (R03508, EC 4.1.1.48). Catalysed by indole-3-glycerol phosphate synthase / phosphoribosylanthranilate isomerase: SeAg_B1421.
5. Indoleglycerol phosphate <=> L-Tryptophan. L-Serine + Indoleglycerol phosphate <=> L-Tryptophan + D-Glyceraldehyde 3-phosphate + H2O (R02722, EC 4.2.1.20). Catalysed by tryptophan synthase alpha chain: trpA (SeAg_B1419); tryptophan synthase beta chain: trpB (SeAg_B1420).

## De novo pyrimidine biosynthesis, glutamine (+ PRPP) => UMP (module M00051, complete in this genome)
1. L-Glutamine <=> Carbamoyl phosphate. 2 ATP + L-Glutamine + HCO3- + H2O <=> 2 ADP + Orthophosphate + L-Glutamate + Carbamoyl phosphate (R00575, EC 6.3.5.5). Catalysed by carbamoyl-phosphate synthase large subunit: carB (SeAg_B0074); carbamoyl-phosphate synthase small subunit: carA (SeAg_B0073).
2. Carbamoyl phosphate <=> N-Carbamoyl-L-aspartate. Carbamoyl phosphate + L-Aspartate <=> Orthophosphate + N-Carbamoyl-L-aspartate (R01397, EC 2.1.3.2). Catalysed by aspartate carbamoyltransferase catalytic subunit: pyrB (SeAg_B4744); aspartate carbamoyltransferase regulatory subunit: pyrI (SeAg_B4743).
3. N-Carbamoyl-L-aspartate <=> (S)-Dihydroorotate. (S)-Dihydroorotate + H2O <=> N-Carbamoyl-L-aspartate (R01993, EC 3.5.2.3). Catalysed by dihydroorotase: pyrC (SeAg_B2025), SeAg_B4727.
4. (S)-Dihydroorotate <=> Orotate. (S)-Dihydroorotate + Quinone <=> Orotate + Hydroquinone (R01868, EC 1.3.5.2). Catalysed by dihydroorotate dehydrogenase: pyrD (SeAg_B1016).
5. Orotate + 5-Phospho-alpha-D-ribose 1-diphosphate <=> Orotidine 5'-phosphate. Orotidine 5'-phosphate + Diphosphate <=> Orotate + 5-Phospho-alpha-D-ribose 1-diphosphate (R01870, EC 2.4.2.10). Catalysed by orotate phosphoribosyltransferase: pyrE (SeAg_B3950).
6. Orotidine 5'-phosphate <=> UMP. Orotidine 5'-phosphate <=> UMP + CO2 (R00965, EC 4.1.1.23). Catalysed by orotidine-5'-phosphate decarboxylase: pyrF (SeAg_B1442).

## Glyoxylate cycle (module M00012, complete in this genome)
1. Acetyl-CoA + Oxaloacetate <=> Citrate. Reaction R00351 (gltA, prpC), as in step 1 of module M00009.
2. Citrate <=> cis-Aconitate. Reaction R01325 (acnA, acnB), as in step 2 of module M00009.
3. cis-Aconitate <=> Isocitrate. Reaction R01900 (acnA, acnB), as in step 2 of module M00009.
4. Isocitrate <=> Glyoxylate. Isocitrate <=> Succinate + Glyoxylate (R00479, EC 4.1.3.1). Catalysed by isocitrate/methylisocitrate lyase: aceA.
5. Acetyl-CoA + Glyoxylate <=> (S)-Malate. (S)-Malate + CoA <=> Acetyl-CoA + H2O + Glyoxylate (R00472, EC 2.3.3.9). Catalysed by malate synthase: aceB (SeAg_B4429).
6. (S)-Malate <=> Oxaloacetate. Reaction R00342 (mdh), as in step 10 of module M00009.

## Und-P-alpha-L-Ara4N biosynthesis, UDP-Glc => UDP-L-Ara4FN => Und-P-alpha-L-Ara4N (module M00761, complete in this genome)
1. UDP-glucose <=> UDP-glucuronate. UDP-glucose + H2O + 2 NAD+ <=> UDP-glucuronate + 2 NADH + 2 H+ (R00286, EC 1.1.1.22). Catalysed by UDPglucose 6-dehydrogenase: SeAg_B2205.
2. UDP-glucuronate <=> UDP-L-Ara4O. UDP-glucuronate + NAD+ <=> UDP-L-Ara4O + CO2 + NADH + H+ (R07658, EC 1.1.1.305). Catalysed by UDP-4-amino-4-deoxy-L-arabinose formyltransferase / UDP-glucuronic acid dehydrogenase (UDP-4-keto-hexauronic acid decarboxylating): SeAg_B2435.
3. UDP-L-Ara4O <=> UDP-L-Ara4N. UDP-L-Ara4O + L-Glutamate <=> UDP-L-Ara4N + 2-Oxoglutarate (R07659, EC 2.6.1.87). Catalysed by UDP-4-amino-4-deoxy-L-arabinose-oxoglutarate aminotransferase: SeAg_B2433.
4. UDP-L-Ara4N <=> UDP-L-Ara4FN. 10-Formyltetrahydrofolate + UDP-L-Ara4N <=> Tetrahydrofolate + UDP-L-Ara4FN (R07660, EC 2.1.2.13). Catalysed by UDP-4-amino-4-deoxy-L-arabinose formyltransferase / UDP-glucuronic acid dehydrogenase (UDP-4-keto-hexauronic acid decarboxylating): SeAg_B2435.
5. UDP-L-Ara4FN <=> Undecaprenyl phosphate alpha-L-Ara4FN. UDP-L-Ara4FN + di-trans,poly-cis-Undecaprenyl phosphate <=> Undecaprenyl phosphate alpha-L-Ara4FN + UDP (R07661, EC 2.4.2.53). Catalysed by undecaprenyl-phosphate 4-deoxy-4-formamido-L-arabinose transferase: SeAg_B2434.
6. Undecaprenyl phosphate alpha-L-Ara4FN <=> Undecaprenyl phosphate alpha-L-Ara4N. Undecaprenyl phosphate alpha-L-Ara4FN + H2O <=> Undecaprenyl phosphate alpha-L-Ara4N + Formate (R07662, EC 3.5.1.-). Catalysed by undecaprenyl phosphate-alpha-L-ara4FN deformylase: SeAg_B2436.

## Trehalose biosynthesis, D-glucose-1P => trehalose (module M00565, complete in this genome)
1. D-Glucose 1-phosphate <=> ADP-glucose. ATP + D-Glucose 1-phosphate <=> Diphosphate + ADP-glucose (R00948, EC 2.7.7.27). Catalysed by glucose-1-phosphate adenylyltransferase: glgC (SeAg_B3737).
2. ADP-glucose <=> Amylose. ADP-glucose + Amylose <=> ADP + Amylose (R02421, EC 2.4.1.21). Catalysed by starch synthase: glgA (SeAg_B3736).
3. Amylose <=> Starch (R02110, EC 2.4.1.18). Catalysed by 1,4-alpha-glucan branching enzyme: glgB (SeAg_B3739).
4. Starch <=> Maltodextrin. Starch + n H2O <=> (n+1) Maltodextrin (R11261, EC 3.2.1.68). Catalysed by isoamylase: glgX (SeAg_B1607).
5. Maltodextrin <=> 1-alpha-D-[(1->4)-alpha-D-Glucosyl](n-1)-alpha-D-glucopyranoside (R01824, EC 5.4.99.15). Catalysed by (1->4)-alpha-D-glucan 1-alpha-D-glucosylmutase: treY (SeAg_B1606).
6. 1-alpha-D-[(1->4)-alpha-D-Glucosyl](n-1)-alpha-D-glucopyranoside <=> alpha,alpha-Trehalose. 1-alpha-D-[(1->4)-alpha-D-Glucosyl](n-1)-alpha-D-glucopyranoside + H2O <=> alpha,alpha-Trehalose + Maltodextrin (R11256, EC 3.2.1.141). Catalysed by maltooligosyltrehalose trehalohydrolase: treZ (SeAg_B1605).

## Pyrimidine deoxyribonucleotide biosynthesis, UDP => dTTP (module M00938, complete in this genome)
1. UDP <=> dUDP. Reaction R02018 (nrdA, SeAg_B2924, nrdB, SeAg_B2925), as in step 7 of module M00053.
2. dUDP <=> dUTP. Reaction R02331 (ndk), as in step 8 of module M00053.
3. dUTP <=> dUMP. dUTP + H2O <=> dUMP + Diphosphate (R02100, EC 3.6.1.23). Catalysed by dUTP diphosphatase: dut (SeAg_B3948).
4. dUMP <=> dTMP. dUMP + 5,10-Methylenetetrahydrofolate <=> Dihydrofolate + dTMP (R02101, EC 2.1.1.45). Catalysed by thymidylate synthase: thyA (SeAg_B3148).
5. dTMP <=> dTDP. ATP + dTMP <=> ADP + dTDP (R02094, EC 2.7.4.9). Catalysed by dTMP kinase: tmk (SeAg_B1986).
6. dTDP <=> dTTP. ATP + dTDP <=> ADP + dTTP (R02093, EC 2.7.4.6). Catalysed by nucleoside-diphosphate kinase: ndk.

## Ornithine biosynthesis, glutamate => ornithine (module M00028, complete in this genome)
1. L-Glutamate <=> N-Acetyl-L-glutamate. Acetyl-CoA + L-Glutamate <=> CoA + N-Acetyl-L-glutamate (R00259, EC 2.3.1.1). Catalysed by amino-acid N-acetyltransferase: argA (SeAg_B3138).
2. N-Acetyl-L-glutamate <=> N-Acetyl-L-glutamate 5-phosphate. ATP + N-Acetyl-L-glutamate <=> ADP + N-Acetyl-L-glutamate 5-phosphate (R02649, EC 2.7.2.8). Catalysed by acetylglutamate kinase: argB (SeAg_B4363).
3. N-Acetyl-L-glutamate 5-phosphate <=> N-Acetyl-L-glutamate 5-semialdehyde. N-Acetyl-L-glutamate 5-semialdehyde + Orthophosphate + NADP+ <=> N-Acetyl-L-glutamate 5-phosphate + NADPH + H+ (R03443, EC 1.2.1.38). Catalysed by N-acetyl-gamma-glutamyl-phosphate reductase: argC (SeAg_B4362).
4. N-Acetyl-L-glutamate 5-semialdehyde <=> N-Acetylornithine. N-Acetylornithine + 2-Oxoglutarate <=> N-Acetyl-L-glutamate 5-semialdehyde + L-Glutamate (R02283, EC 2.6.1.11). Catalysed by acetylornithine/N-succinyldiaminopimelate aminotransferase: SeAg_B3665.
5. N-Acetylornithine <=> L-Ornithine. N-Acetylornithine + H2O <=> Acetate + L-Ornithine (R00669, EC 3.5.1.16). Catalysed by acetylornithine deacetylase: argE (SeAg_B4361).

## Guanine ribonucleotide biosynthesis, IMP => GDP,GTP (module M00050, complete in this genome)
1. IMP <=> Xanthosine 5'-phosphate. IMP + NAD+ + H2O <=> Xanthosine 5'-phosphate + NADH + H+ (R01130, EC 1.1.1.205). Catalysed by IMP dehydrogenase: guaB (SeAg_B2660).
2. Xanthosine 5'-phosphate <=> GMP. ATP + Xanthosine 5'-phosphate + Ammonia <=> AMP + Diphosphate + GMP (R01230, EC 6.3.5.2). Catalysed by GMP synthase (glutamine-hydrolysing): SeAg_B2582, guaA (SeAg_B2659). Alternatively: ATP + Xanthosine 5'-phosphate + L-Glutamine + H2O <=> AMP + Diphosphate + GMP + L-Glutamate (R01231, EC 6.3.5.2). Catalysed by GMP synthase (glutamine-hydrolysing): SeAg_B2582, guaA.
3. GMP <=> GDP. ATP + GMP <=> ADP + GDP (R00332, EC 2.7.4.8). Catalysed by guanylate kinase: gmk (SeAg_B3957).
4. GDP <=> GTP. ATP + GDP <=> ADP + GTP (R00330, EC 2.7.4.6). Catalysed by nucleoside-diphosphate kinase: ndk.

## Pyrimidine ribonucleotide biosynthesis, UMP => UDP/UTP,CDP/CTP (module M00052, complete in this genome)
1. UMP <=> UDP. ATP + UMP <=> ADP + UDP (R00158, EC 2.7.4.22). Catalysed by uridylate kinase: pyrH (SeAg_B0258).
2. UDP <=> UTP. ATP + UDP <=> ADP + UTP (R00156, EC 2.7.4.6). Catalysed by nucleoside-diphosphate kinase: ndk.
3. UTP <=> CTP. ATP + UTP + Ammonia <=> ADP + Orthophosphate + CTP (R00571, EC 6.3.4.2). Catalysed by CTP synthase: pyrG (SeAg_B3086). Alternatively: ATP + UTP + L-Glutamine + H2O <=> ADP + Orthophosphate + CTP + L-Glutamate (R00573, EC 6.3.4.2). Catalysed by CTP synthase: pyrG.
4. CTP <=> CDP. ATP + CDP <=> ADP + CTP (R00570, EC 2.7.4.6). Catalysed by nucleoside-diphosphate kinase: ndk.

## ADP-LDmanHep biosynthesis, sedoheptulose-7P => ADP-LDmanHep (module M00064, complete in this genome)
1. Sedoheptulose 7-phosphate <=> D-glycero-beta-D-manno-Heptose 7-phosphate (R05645, EC 5.3.1.28). Catalysed by D-sedoheptulose 7-phosphate isomerase: gmhA (SeAg_B0344).
2. D-glycero-beta-D-manno-Heptose 7-phosphate <=> D-glycero-beta-D-manno-Heptose 1,7-bisphosphate. ATP + D-glycero-beta-D-manno-Heptose 7-phosphate <=> ADP + D-glycero-beta-D-manno-Heptose 1,7-bisphosphate (R05646, EC 2.7.1.167). Catalysed by D-beta-D-heptose 7-phosphate kinase / D-beta-D-heptose 1-phosphate adenosyltransferase: SeAg_B3386.
3. D-glycero-beta-D-manno-Heptose 1,7-bisphosphate <=> D-glycero-beta-D-manno-Heptose 1-phosphate. D-glycero-beta-D-manno-Heptose 1,7-bisphosphate + H2O <=> D-glycero-beta-D-manno-Heptose 1-phosphate + Orthophosphate (R05647, EC 3.1.3.82). Catalysed by D-glycero-D-manno-heptose 1,7-bisphosphate phosphatase: SeAg_B0289.
